Steroid biosynthesis in Lactiplantibacillus plantarum
Subsystem of Lactobacillus plantarum strain Nizo2264 (Tjmoutinho/Lactobacillus), a genome-scale metabolic model of Lactiplantibacillus plantarum. It holds 3 reactions and 1 gene.
The model file names no subsystems; reactions are grouped by the subsystem or pathway that their identifiers have in BiGG, VMH, KEGG or MetaCyc, so a group may be only a fragment of its pathway.

- S-Adenosyl-L-methionine + Cycloartenol <-> S-Adenosyl-homocysteine + H+ + 24-Methylenecycloartanol in the cytosol. rxn07312 (EC 2.1.1.41), encoded by 1590_._238_._peg_._149.
- S-Adenosyl-L-methionine + Zymosterol <-> S-Adenosyl-homocysteine + H+ + Fecosterol in the cytosol. S-Adenosyl-L-methionine:zymosterol C-methyltransferase (EC 2.1.1.41), encoded by 1590_._238_._peg_._149.
- Lanosterol -> Squalene 2,3-oxide in the cytosol. (S)-2,3-Epoxysqualene mutase (cyclizing, lanosterol-forming) (EC 5.4.99.7), no gene assigned.